Alanine, aspartate and glutamate metabolism in Methylobacterium nodulans ORS 2060
Subsystem of KBase model GCF_000022085.1, a genome-scale metabolic model of Methylobacterium nodulans ORS 2060. It holds 14 reactions and 36 genes.
The model file names no subsystems; reactions are grouped by the subsystem or pathway that their identifiers have in BiGG, VMH, KEGG or MetaCyc, so a group may be only a fragment of its pathway.

- 2 H2O + NAD + 1-Pyrroline-5-carboxylate <=> NADH + L-Glutamate + H+ in the cytosol. (S)-1-pyrroline-5-carboxylate:NAD+ oxidoreductase (EC 1.5.1.12), encoded by MNOD_RS06935.
- L-Glutamine + D-fructose-6-phosphate <=> L-Glutamate + D-Glucosamine phosphate in the cytosol. L-glutamine:D-fructose-6-phosphate isomerase (deaminating) (EC 2.6.1.16), encoded by MNOD_RS08805.
- H2O + NAD + L-Glutamate <=> NADH + NH3 + 2-Oxoglutarate + H+ in the cytosol. L-Glutamate:NAD+ oxidoreductase (deaminating) (EC 1.4.1.2, 1.4.1.3, 1.4.1.4), encoded by MNOD_RS21300 or MNOD_RS04330.
- H2O + NADP + L-Glutamate <=> NADPH + NH3 + 2-Oxoglutarate + H+ in the cytosol. L-Glutamate:NADP+ oxidoreductase (deaminating) (EC 1.4.1.3, 1.4.1.4), encoded by MNOD_RS04330.
- 2-Oxoglutarate + L-Aspartate <=> L-Glutamate + Oxaloacetate in the cytosol. L-Aspartate:2-oxoglutarate aminotransferase (EC 2.6.1.1), encoded by MNOD_RS19555 and MNOD_RS32800 and MNOD_RS32340 and MNOD_RS35695 and MNOD_RS19060 and MNOD_RS04305 and MNOD_RS18740 and MNOD_RS28520 and MNOD_RS09470 and MNOD_RS20095 and MNOD_RS37310 and MNOD_RS08070.
- ATP + NH3 + L-Glutamate => ADP + Phosphate + L-Glutamine + H+ in the cytosol. L-Glutamate:ammonia ligase (ADP-forming) (EC 6.3.1.2), encoded by (MNOD_RS16000 and MNOD_RS35075) or MNOD_RS21235.
- H2O + ATP + L-Aspartate + L-Glutamine => PPi + AMP + L-Glutamate + 2 H+ + L-Asparagine in the cytosol. L-aspartate:L-glutamine amido-ligase (AMP-forming) (EC 6.3.5.4), encoded by MNOD_RS33010 and MNOD_RS00665 and MNOD_RS38500.
- NADP + 2 L-Glutamate <=> NADPH + 2-Oxoglutarate + L-Glutamine + H+ in the cytosol. L-Glutamate:NADP+ oxidoreductase (transaminating) (EC 1.4.1.13), encoded by MNOD_RS12105 and MNOD_RS05650 and MNOD_RS05660.
- H2O + L-Glutamine => NH3 + L-Glutamate in the cytosol. L-Glutamine amidohydrolase (EC 3.5.1.2, 3.5.1.38, 6.3.5.4), encoded by MNOD_RS21220 or MNOD_RS13760.
- H2O + L-Asparagine => NH3 + L-Aspartate in the cytosol. L-Asparagine amidohydrolase (EC 3.5.1.1, 3.5.1.38), encoded by MNOD_RS01495 and MNOD_RS25310.
- H2O + O2 + L-Aspartate => NH3 + H2O2 + Oxaloacetate in the cytosol. L-Aspartic acid:oxygen oxidoreductase (deaminating) (EC 1.4.3.16, 1.4.3.2), encoded by MNOD_RS00795.
- ATP + L-Aspartate + Citrulline <=> PPi + AMP + 2 H+ + L-Argininosuccinate in the cytosol. L-Citrulline:L-aspartate ligase (AMP-forming) (EC 6.3.4.5), encoded by MNOD_RS34960.
- L-Argininosuccinate <=> L-Arginine + Fumarate in the cytosol. 2-(Nomega-L-arginino)succinate arginine-lyase (fumarate-forming) (EC 4.3.2.1), encoded by MNOD_RS34525 and MNOD_RS41810 and MNOD_RS42290 and MNOD_RS28915.
- L-Aspartate <=> NH3 + Fumarate in the cytosol. L-Aspartate ammonia-lyase (EC 3.5.1.38, 4.3.1.1), encoded by MNOD_RS09965.

Genes: MNOD_RS00795, MNOD_RS33010, MNOD_RS00665, MNOD_RS38500, MNOD_RS34525, MNOD_RS41810, MNOD_RS42290, MNOD_RS28915, MNOD_RS08805, MNOD_RS06935, MNOD_RS21300, MNOD_RS04330, MNOD_RS16000, MNOD_RS35075, MNOD_RS21235, MNOD_RS21220, MNOD_RS13760, MNOD_RS19555, MNOD_RS32800, MNOD_RS32340, MNOD_RS35695, MNOD_RS19060, MNOD_RS04305, MNOD_RS18740, MNOD_RS28520, MNOD_RS09470, MNOD_RS20095, MNOD_RS37310, MNOD_RS08070, MNOD_RS34960, MNOD_RS12105, MNOD_RS05650, MNOD_RS05660, MNOD_RS01495, MNOD_RS25310, MNOD_RS09965